KBase model GCF_000024085.1: Phenylalanine metabolism
Organism: Kangiella koreensis DSM 16069
4 reactions and 8 genes.
The model file names no subsystems; reactions are grouped by the subsystem or pathway that their identifiers have in BiGG, VMH, KEGG or MetaCyc, so a group may be only a fragment of its pathway.

1. L-Phenylalanine,tetrahydrobiopterin:oxygen oxidoreductase (4-hydroxylating) (rxn01315_c0), EC 1.14.16.1
   O2 + L-Phenylalanine + Tetrahydrobiopterin -> H2O + L-Tyrosine + Dihydrobiopterin  (cytosol)
   Genes: KKOR_RS06145 and KKOR_RS07620
   KEGG R01795

2. (S)-3-hydroxyacyl-CoA:NAD+ oxidoreductase (rxn04750_c0), EC 1.1.1.157, 1.1.1.35
   NAD + 4 H+ + (3S)-3-Hydroxyadipyl-CoA <-> NADH + 3-Oxoadipyl-CoA  (cytosol)
   Genes: KKOR_RS09950 and KKOR_RS00065
   KEGG R06941

3. L-Phenylalanine:2-oxoglutarate aminotransferase (rxn00493_c0), EC 2.6.1.1, 2.6.1.5, 2.6.1.57
   2-Oxoglutarate + L-Phenylalanine <-> L-Glutamate + Phenylpyruvate  (cytosol)
   Genes: KKOR_RS04490 and KKOR_RS04290
   KEGG R00694

4. Phenylpyruvate:oxygen oxidoreductase (hydroxylating,decarboxylating) (rxn00999_c0), EC 1.13.11.27
   O2 + Phenylpyruvate -> CO2 + 2-Hydroxyphenylacetate  (cytosol)
   Genes: KKOR_RS07615 and KKOR_RS06155
   KEGG R01372

Genes: KKOR_RS07615, KKOR_RS06155, KKOR_RS06145, KKOR_RS07620, KKOR_RS09950, KKOR_RS00065, KKOR_RS04490, KKOR_RS04290